Agrobacterium tumefaciens str. C58 (ModelSEED/ProjectNotebooks): Pyruvate metabolism
Organism: Agrobacterium fabrum str. C58
10 reactions and 15 genes.
The model file names no subsystems; reactions are grouped by the subsystem or pathway that their identifiers have in BiGG, VMH, KEGG or MetaCyc, so a group may be only a fragment of its pathway.

- H2O + Acetyl-CoA + Glyoxalate → CoA + H+ + L-Malate in the cytosol. L-Malate glyoxylate-lyase (CoA-acetylating) (EC 2.3.3.9, 4.1.3.2), encoded by peg_656.
- L-Malate + FAD ⇌ FADH2 + Oxaloacetate in the cytosol. (S)-Malate:(acceptor) oxidoreductase (EC 1.1.5.4), encoded by peg_1174.
- L-Malate + NAD → NADH + CO2 + Pyruvate in the cytosol. (S)-Malate:NADP+ oxidoreductase(oxaloacetate-decarboxylating) (EC 1.1.1.38, 1.1.1.39), encoded by peg_2700.
- D-Lactate + NAD ⇌ NADH + H+ + Pyruvate in the cytosol. (R)-Lactate:NAD+ oxidoreductase (EC 1.1.1.28), encoded by peg_3187.
- H+ + ATP + Pyruvate + Phosphate ⇌ PPi + AMP + Phosphoenolpyruvate in the cytosol. ATP:pyruvate,orthophosphate phosphotransferase (EC 2.7.9.1), encoded by peg_1167.
- 2 Cytochrome c3+ + L-Lactate ⇌ 2 H+ + Pyruvate + 2 Cytochrome c2+ in the cytosol. (S)-Lactate:ferricytochrome-c 2-oxidoreductase (EC 1.1.2.3), encoded by peg_3188 or peg_2250 or peg_4857.
- NADP + L-Malate → CO2 + NADPH + Pyruvate in the cytosol. (S)-Malate:NADP+ oxidoreductase(oxaloacetate-decarboxylating) (EC 1.1.1.40), encoded by peg_3579.
- (R)-S-Lactoylglutathione ⇌ 2-Oxopropanal + GSH in the cytosol. (R)-S-Lactoylglutathione methylglyoxal-lyase (isomerizing) (EC 4.4.1.5), encoded by peg_163 or peg_2290.
- H2O + (R)-S-Lactoylglutathione → H+ + D-Lactate + GSH in the cytosol. S-(2-Hydroxyacyl)glutathione hydrolase (EC 3.1.2.6), encoded by peg_4186.
- H2O + L-Lactaldehyde + NAD ⇌ NADH + 2 H+ + L-Lactate in the cytosol. (S)-lactaldehyde:NAD+ oxidoreductase (EC 1.2.1.-, 1.2.1.21, 1.2.1.22), encoded by peg_4687 or peg_3880 or peg_3651.